Phosphatidylcholine Biosynthesis PC(15:0/18:2(9Z,12Z)) (SMP0014282, PW015153)

Organism: Homo sapiens
Category: Metabolite Pathway / Metabolic

Summary
Phosphatidylcholines (PC) are a class of phospholipids that incorporate a phosphocholine headgroup into a diacylglycerol backbone. They are the most abundant phospholipid in eukaryotic cell membranes and has both structural and signalling roles. In eukaryotes, there exist two phosphatidylcholine biosynthesis pathways: the Kennedy pathway and the methylation pathway. The Kennedy pathway begins with the direct phosphorylation of free choline into phosphocholine followed by conversion into CDP-choline and subsequently phosphatidylcholine. It is the major synthesis route in animals. The methylation pathway involves the 3 successive methylations of phosphatidylethanolamine to form phosphatidylcholine. The first reaction of the Kennedy pathway involves the cytosol-localized enzyme choline/ethanolamine kinase catalyzing the conversion of choline into phosphocholine. Second, choline-phosphate cytidylyltransferase, localized to the endoplasmic reticulum membrane, catalyzes the conversion of phosphocholine to CDP-choline. Last, choline/ethanolaminephosphotransferase catalyzes phosphatidylcholine biosynthesis from CDP-choline. It requires either magnesium or manganese ions as cofactors. A parallel Kennedy pathway forms phosphatidylethanolamine from ethanolamine - the only difference being a different enzyme, ethanolamine-phosphate cytidylyltransferase, catalyzing the second step. Phosphatidylethanolamine is also synthesized from phosphatidylserine in the mitochondrial membrane by phosphatidylserine decarboxylase. Phosphatidylethanolamine funnels into the methylation pathway in which phosphatidylethanolamine N-methyltransferase (PEMT) then catalyzes three sequential N-methylation steps to convert phosphatidylethanolamine to phosphatidylcholine. PEMT uses S-adenosyl-L-methionine as a methyl donor.

Steps
1. PS(15:0/18:2(9Z,12Z)) => Carbon dioxide + PE(15:0/18:2(9Z,12Z)); catalyst: Phosphatidylserine decarboxylase proenzyme (PISD)
2. PE(15:0/18:2(9Z,12Z)) + S-Adenosylmethionine => S-Adenosylhomocysteine + PE-NMe(15:0/18:2(9Z,12Z)); catalyst: Phosphatidylethanolamine N-methyltransferase (PEMT)
3. PE-NMe(15:0/18:2(9Z,12Z)) + S-Adenosylmethionine => S-Adenosylhomocysteine + PE-NMe2(15:0/18:2(9Z,12Z)); catalyst: Phosphatidylethanolamine N-methyltransferase (PEMT); EC 2.1.1.71
4. PE-NMe2(15:0/18:2(9Z,12Z)) + S-Adenosylmethionine => S-Adenosylhomocysteine + PC(15:0/18:2(9Z,12Z)); catalyst: Phosphatidylethanolamine N-methyltransferase (PEMT); EC 2.1.1.71
5. Ethanolamine + Adenosine triphosphate => Adenosine diphosphate + Hydrogen Ion + O-Phosphoethanolamine; catalyst: Choline kinase alpha (CHKA); EC 2.7.1.82
6. Cytidine triphosphate + O-Phosphoethanolamine => CDP-Ethanolamine + Pyrophosphate; catalyst: Ethanolamine-phosphate cytidylyltransferase (PCYT2); EC 2.7.7.14
7. CDP-Ethanolamine + DG(15:0/18:2(9Z,12Z)/0:0) => Cytidine monophosphate + PE(15:0/18:2(9Z,12Z)); catalyst: Choline/ethanolaminephosphotransferase 1 (CEPT1)
8. Choline + Adenosine triphosphate => Adenosine diphosphate + Phosphorylcholine; catalyst: Choline kinase alpha (CHKA)
9. Cytidine triphosphate + Phosphorylcholine => CDP-Choline + Pyrophosphate; catalyst: Choline-phosphate cytidylyltransferase A (PCYT1A); EC 2.7.7.15
10. DG(15:0/18:2(9Z,12Z)/0:0) + CDP-Choline => Cytidine monophosphate + Hydrogen Ion + PC(15:0/18:2(9Z,12Z)); catalyst: Choline/ethanolaminephosphotransferase 1 (CEPT1)

Proteins
Phosphatidylethanolamine N-methyltransferase (PEMT, Q9UBM1); Phosphatidylserine decarboxylase proenzyme (PISD, Q9UG56); Ethanolamine-phosphate cytidylyltransferase (PCYT2, Q99447); Choline/ethanolaminephosphotransferase 1 (CEPT1, Q9Y6K0); Choline kinase alpha (CHKA, P35790); Choline-phosphate cytidylyltransferase A (PCYT1A, P49585)

Metabolites
Adenosine diphosphate; Adenosine triphosphate; CDP-Choline; CDP-Ethanolamine; Carbon dioxide; Choline; Cytidine monophosphate; Cytidine triphosphate; DG(15:0/18:2(9Z,12Z)/0:0); Ethanolamine; Hydrogen Ion; O-Phosphoethanolamine; PC(15:0/18:2(9Z,12Z)); PE(15:0/18:2(9Z,12Z)); PE-NMe(15:0/18:2(9Z,12Z)); PE-NMe2(15:0/18:2(9Z,12Z)); PS(15:0/18:2(9Z,12Z)); Phosphorylcholine; Pyrophosphate; S-Adenosylhomocysteine; S-Adenosylmethionine

References
PMID 19915674, PMID 22791820, PMID 10893425, PMID 24387990, PMID 24387991, PMID 7918629, PMID 9083101, PMID 14702039